AGORA 1.03 Kocuria palustris PEL: Propanoate metabolism
Organism: Kocuria palustris PEL
13 reactions and 23 genes.

1. 2-Hydroxybutyrate:NAD+ Oxidoreductase (2HBO), EC 1.1.1.27
   2-Hydroxybutyrate + NAD+ ⇌ 2-Oxobutanoate + H+ + NADH  (cytosol)
   Genes: g.25806.CDS.320 or g.25806.CDS.1719

2. Acetoacetyl Coenzyme A:Acetate Coa-Transferase (AACOAT), EC 6.2.1.16
   acetoacetate + ATP + CoA → Acetoacetyl-CoA + AMP + Diphosphate  (cytosol)
   Genes: (g.25806.CDS.284 or g.25806.CDS.1308 or g.25806.CDS.1376 or g.25806.CDS.1929 or g.25806.CDS.1234 or g.25806.CDS.1407 or g.25806.CDS.2142 or g.25806.CDS.787 or g.25806.CDS.1629) and unknown gene

3. (S)-Methylmalonyl-CoA hydrolase (MMCOAH)
   H2O + (S)-methylmalonyl-CoA(5-) → Methylmalonate + CoA + H+  (cytosol)
   Genes: g.25806.CDS.830

4. 3-Oxopropanoate:NADP+ oxidoreductase (decarboxylating, CoA-acetylating) (MMSAD5)
   CoA + 3-oxopropanoate + NADP+ ⇌ H+ + Malonyl-CoA + NADPH  (cytosol)
   Genes: g.25806.CDS.2334

5. Malonyl CoA pyruvate carboxytransferase (MALCOAPYRCT)
   Malonyl-CoA + pyruvate ⇌ Acetyl-CoA + Oxaloacetate  (cytosol)
   Genes: g.25806.CDS.601

6. 2-Methylcitrate Synthase (MCITS), EC 2.3.3.5
   H2O + Oxaloacetate + Propanoyl-CoA → 2-methylcitrate(3-) + CoA + H+  (cytosol)
   Genes: g.25806.CDS.2226

7. 2-methylcitrate dehydratase (MCITD), EC 4.2.1.79
   2-methylcitrate(3-) → (Z)-but-2-ene-1,2,3-tricarboxylate + H2O  (cytosol)
   Genes: g.25806.CDS.2111

8. 2-Methylisocitrate Dehydratase (MICITDr), EC 4.2.1.99
   (Z)-but-2-ene-1,2,3-tricarboxylate + H2O ⇌ (2S,3R)-3-hydroxybutane-1,2,3-tricarboxylate  (cytosol)
   Genes: g.25806.CDS.1797

9. methylisocitrate lyase (MCITL2), EC 4.1.3.30
   (2S,3R)-3-hydroxybutane-1,2,3-tricarboxylate ⇌ pyruvate + Succinate  (cytosol)
   Genes: g.25806.CDS.2329

10. S 2 Methyl 3 oxopropanoyl CoA pyruvate carboxyltransferase (PYRCT)
   (S)-methylmalonyl-CoA(5-) + pyruvate ⇌ Oxaloacetate + Propanoyl-CoA  (cytosol)
   Genes: g.25806.CDS.601

11. Phosphate acetyltransferase (PTA2), EC 2.3.1.222, 2.3.1.8
   phosphate + Propanoyl-CoA → CoA + Propanoyl phosphate  (cytosol)
   Genes: g.25806.CDS.501

12. Propionate kinase (PPAKr), EC 2.7.2.15
   ADP + Propanoyl phosphate ⇌ ATP + propionate  (cytosol)
   Genes: g.25806.CDS.360

13. Acetate Coenzyme A Ligase (ADP-Forming) (ACCOAL), EC 6.2.1.13
   ATP + CoA + propionate → ADP + phosphate + Propanoyl-CoA  (cytosol)
   Genes: (g.25806.CDS.2388 or g.25806.CDS.408 or g.25806.CDS.199) and unknown gene

Genes: g.25806.CDS.320, g.25806.CDS.1719, g.25806.CDS.284, g.25806.CDS.1308, g.25806.CDS.1376, g.25806.CDS.1929, g.25806.CDS.1234, g.25806.CDS.1407, g.25806.CDS.2142, g.25806.CDS.787, g.25806.CDS.1629, g.25806.CDS.2388, g.25806.CDS.408, g.25806.CDS.199, g.25806.CDS.601, g.25806.CDS.2111, g.25806.CDS.2329, g.25806.CDS.2226, g.25806.CDS.1797, g.25806.CDS.830, g.25806.CDS.2334, g.25806.CDS.360, g.25806.CDS.501